One subsystem of No description (dengxiao01/model_contorl), a genome-scale metabolic model of Bradyrhizobium diazoefficiens USDA 110: 3 reactions and 2 genes.
The model file names no subsystems; reactions are grouped by the subsystem or pathway that their identifiers have in BiGG, VMH, KEGG or MetaCyc, so a group may be only a fragment of its pathway.

1. mnxr145456, EC 2.4.1.182
   UDP + H(+) + lipid A disaccharide (E. coli) <-> UDP-2-N,3-O-bis[(3R)-3-hydroxytetradecanoyl]-alpha-D-glucosamine + 2-N,3-O-bis[(3R)-3-hydroxytetradecanoyl]-alpha-D-glucosaminyl 1-phosphate  (generic compartment 1)
   Genes: lpxB;bll4847
   Rhea 22668, 22669; KEGG R04606; MetaNetX MNXR145456

2. mnxr151869, EC 2.7.1.167
   H(+) + ADP + D-glycero-beta-D-manno-heptose 1,7-bisphosphate <-> ATP + D-glycero-beta-D-manno-heptose 7-phosphate  (generic compartment 1)
   Genes: hldE;rfaE;bll5927
   Rhea 27473, 27474; KEGG R05646; MetaNetX MNXR151869

3. mnxr191957, EC 2.7.7.70
   ADP-D-glycero-beta-D-manno-heptose + diphosphate <-> D-glycero-beta-D-manno-heptose 1-phosphate + H(+) + ATP  (generic compartment 1)
   Genes: hldE;rfaE;bll5927
   Rhea 27465, 27466; KEGG R05644; MetaNetX MNXR191957

Subsystem: Lipopolysaccharide biosynthesis